Phenylalanine, tyrosine and tryptophan biosynthesis in an organism or community that the file does not name
Subsystem of AAA023J06 (celawson87/reverseEcology), a genome-scale metabolic model of an organism or community that the file does not name. It holds 6 reactions and 4 genes.
The model file names no subsystems; reactions are grouped by the subsystem or pathway that their identifiers have in BiGG, VMH, KEGG or MetaCyc, so a group may be only a fragment of its pathway.

1. L-arogenate:NAD+ oxidoreductase (rxn00525_c), EC 1.3.1.43, 1.3.1.79
   Pretyrosine + NAD => CO2 + NADH + L-Tyrosine  (cytosol)
   Genes: AAA023J06_CDS_520

2. Chorismate pyruvate-lyase (amino-accepting) (rxn00726_c), EC 4.1.3.27
   NH3 + Chorismate => H2O + Pyruvate + Anthranilate + H+  (cytosol)
   Genes: AAA023J06_CDS_802 and unknown gene

3. L-arogenate:NAD+ oxidoreductase (rxn00526_c), EC 1.3.1.78, 1.3.1.79
   NADP + Pretyrosine => L-Tyrosine + NADPH + CO2  (cytosol)
   Genes: AAA023J06_CDS_520

4. Chorismate pyruvate-lyase (amino-accepting) (rxn00727_c), EC 4.1.3.27
   Chorismate + L-Glutamine => L-Glutamate + Pyruvate + Anthranilate + H+  (cytosol)
   Genes: AAA023J06_CDS_802 and unknown gene

5. Chorismate pyruvatemutase (rxn01256_c), EC 5.4.99.5
   Chorismate => Prephenate  (cytosol)
   Genes: AAA023J06_CDS_1239

6. Prephenate hydro-lyase (decarboxylating) (rxn01000_c), EC 4.2.1.51, 4.2.1.91
   H+ + Prephenate => Phenylpyruvate + H2O + CO2  (cytosol)
   Genes: AAA023J06_CDS_806

Genes: AAA023J06_CDS_520, AAA023J06_CDS_806, AAA023J06_CDS_802, AAA023J06_CDS_1239